820.5511 (emmamglass/PATHGENN): Arginine and proline metabolism
Organism: Bacteroides uniformis
24 reactions and 23 genes.
The model file names no subsystems; reactions are grouped by the subsystem or pathway that their identifiers have in BiGG, VMH, KEGG or MetaCyc, so a group may be only a fragment of its pathway.
Identifiers like bun:Bun01g_10090 are KEGG genes, often of other species, which seem to stand in for this genome's matching genes.

- L-Arginine + H+ <=> Agmatine + CO2 in the cytosol. ARGDC (EC 4.1.1.19), encoded by bun:Bun01g_10090.
- H2O + Agmatine => N-Carbamoylputrescine + NH3 in the cytosol. AGMATINE-DEIMINASE-RXN (EC 3.5.3.12), encoded by bhf:C3V43_03630.
- N-Carbamoylputrescine + H2O + 2 H+ => Putrescine + CO2 + NH3 in the cytosol. N-Carbamoylputrescine amidohydrolase (EC 3.5.1.53), encoded by bun:Bun01g_27960.
- Acetyl-CoA + Putrescine => N-Acetylputrescine + CoA + H+ in the cytosol. Acetyl-Coa:Putrescine N-Acetyltransferase (EC 2.3.1.57), encoded by kol:Kole_1186 or jpo:G7058_08720 or bun:Bun01g_24870.
- N-Acetyl-L-citrulline + H2O <=> Citrulline + Acetate in the cytosol. N-acetyl-L-citrulline amidohydrolase (EC 3.5.1.16), encoded by bun:Bun01g_04290.
- N-Acetylornithine + H2O <=> Ornithine + Acetate in the cytosol. 2-N-acetyl-L-ornithine amidohydrolase (EC 3.5.1.14, 3.5.1.16), encoded by bun:Bun01g_04290.
- Ornithine + Carbamoylphosphate => Phosphate + H+ + Citrulline in the cytosol. Carbamoyl-phosphate:L-ornithine carbamoyltransferase (EC 2.1.3.3), encoded by stq:Spith_0607.
- (2S,4R)-2-amino-4-hydroxypentanedioate + 2-Oxoglutarate <=> (2R)-2-hydroxy-4-oxopentanedioate + L-Glutamate in the cytosol. L-erythro-4-Hydroxyglutamate:2-oxoglutarate aminotransferase (EC 2.6.1.1, 2.6.1.23), encoded by pfm:Pyrfu_0606 or bhl:Bache_2087 or bun:Bun01g_02040.
- ATP + L-Glutamate <=> L-Glutamyl 5-phosphate + ADP in the cytosol. ATP-L-glutamate 5-phosphotransferase (EC 2.7.2.11), encoded by bun:Bun01g_03210.
- NADPH + H+ + L-Glutamyl 5-phosphate => L-Glutamate5-semialdehyde + NADP + Phosphate in the cytosol. Glutamate-5-Semialdehyde Dehydrogenase, Glyoxysome (EC 1.2.1.41), encoded by bun:Bun01g_03220.
- 2-Oxoglutarate + N-Acetylornithine <=> L-Glutamate + 2-Acetamido-5-oxopentanoate in the cytosol. 2-N-acetyl-L-ornithine:2-oxoglutarate 5-aminotransferase (EC 2.6.1.11), encoded by bun:Bun01g_03030.
- n-acetylglutamyl-phosphate + NADPH + H+ <=> 2-Acetamido-5-oxopentanoate + NADP + Phosphate in the cytosol. N-Acetyl-G-Glutamyl-Phosphate Reductase, Irreversible, Mitochondrial (EC 1.2.1.38), encoded by bun:Bun01g_03020.
- 4-Guanidinobutanamide + H2O => 4-Guanidinobutanoate + NH3 in the cytosol. 4-Guanidinobutanamide amidohydrolase (EC 3.5.1.4), encoded by lagg:B0E33_10030.
- Creatinine + H2O <=> Creatine in the cytosol. Creatinine amidohydrolase (EC 3.5.2.10), encoded by bun:Bun01g_22870.
- L-Proline + NADP <=> 1-Pyrroline-5-carboxylate + NADPH + 2 H+ in the cytosol. 1-pyrroline-5-carboxylate reductase (EC 1.5.1.2), encoded by bun:Bun01g_03040.
- NAD + L-Proline <=> NADH + 2 H+ + 1-Pyrroline-5-carboxylate in the cytosol. 1-pyrroline-5-carboxylate reductase (EC 1.5.1.2), encoded by bun:Bun01g_03040.
- trans-4-Hydroxy-L-proline + NAD <=> 3-Hydroxy-L-1-pyrroline-5-carboxylate + NADH + 2 H+ in the cytosol. HPROa (EC 1.5.1.2), encoded by bun:Bun01g_03040.
- NADP + trans-4-Hydroxy-L-proline <=> NADPH + 2 H+ + 3-Hydroxy-L-1-pyrroline-5-carboxylate in the cytosol. L-hydroxyproline dehydrogenase (NADP) (EC 1.5.1.2), encoded by bun:Bun01g_03040.
- N-Acetyl-L-glutamate + ATP <=> ADP + n-acetylglutamyl-phosphate in the cytosol. ACETYLGLUTKIN-RXN (EC 2.7.2.8), encoded by bun:Bun01g_10100.
- H2O + H+ + Creatinine <=> N-Methylhydantoin + NH3 in the cytosol. Creatinine iminohydrolase (EC 3.5.4.1, 3.5.4.21), encoded by loki:Lokiarch_40350.
- (2S)-2-amino-5-[(3-aminopropyl)amino]pentanoate + H+ => Spermidine + CO2 in the cytosol. carboxyspermidine carboxy-lyase (spermidine-forming) (EC 4.1.1.-, 4.1.1.96), encoded by bun:Bun01g_24820.
- (2S)-2-amino-4-[(3-aminopropyl)amino]butanoate + H+ => Bis(3-aminopropyl)amine + CO2 in the cytosol. carboxynorspermidine carboxy-lyase (norspermidine-forming) (EC 4.1.1.-, 4.1.1.96), encoded by bun:Bun01g_24820.
- N2-Succinyl-L-ornithine + Carbamoylphosphate => N-Succinyl-L-citrulline + Phosphate + H+ in the cytosol. carbamoyl-phosphate:N2-succinyl-L-ornithine carbamoyltransferase (EC 2.1.3.11), encoded by bun:Bun01g_03230.
- gamma-L-Glutamylputrescine + H2O + O2 => gamma-glutamyl-gamma-butyraldehyde + NH3 + H2O2 in the cytosol. rxn05124 (EC 1.4.3.-, 1.4.3.M3), encoded by bmar:HF888_00605.

Genes: bun:Bun01g_03020, bun:Bun01g_10090, bun:Bun01g_04290, pfm:Pyrfu_0606, bhl:Bache_2087, bun:Bun01g_02040, lagg:B0E33_10030, bhf:C3V43_03630, bun:Bun01g_27960, bun:Bun01g_22870, bun:Bun01g_03040, bun:Bun01g_10100, kol:Kole_1186, jpo:G7058_08720, bun:Bun01g_24870, stq:Spith_0607, bun:Bun01g_03210, loki:Lokiarch_40350, bun:Bun01g_24820, bun:Bun01g_03230, bmar:HF888_00605, bun:Bun01g_03220, bun:Bun01g_03030